SRR9274669.asm1 (Gibbons-Lab/2021_microbiome_course_data): Propanoate metabolism
Organism: an organism or community that the file does not name
5 reactions and 4 genes.
The model file names no subsystems; reactions are grouped by the subsystem or pathway that their identifiers have in BiGG, VMH, KEGG or MetaCyc, so a group may be only a fragment of its pathway.

1. Acetyl-CoA synthase (propionate), EC 6.2.1.17
   ATP + CoA + Propionate (n-C3:0) -> AMP + Propanoyl-CoA + Diphosphate  (cytosol)
   Genes: k141_129_26
   MetaNetX MNXR95222

2. PACPT_1
   CoA + Propionyladenylate <-> AMP + Propanoyl-CoA  (cytosol)
   Genes: k141_129_26

3. Propionyl-CoA carboxylase, EC 6.4.1.3
   ATP + Bicarbonate + Propanoyl-CoA -> ADP + H+ + (S)-Methylmalonyl-CoA + Phosphate  (cytosol)
   Genes: k141_211_18 or k141_91_17 or k141_93_18
   Rhea 23720, 23721; KEGG R01859; MetaNetX MNXR103100

4. APAT_1
   ATP + Propionate (n-C3:0) <-> Propionyladenylate + Diphosphate  (cytosol)
   Genes: k141_129_26

5. (S)-Methylmalonate semialdehyde:NAD+ oxidoreductase (CoA-propanoylating), EC 1.2.1.27
   CoA + (S)-Methylmalonate semialdehyde + NAD+ -> CO2 + NADH + Propanoyl-CoA  (cytosol)
   Rhea 31047, 31048; KEGG R00935; MetaNetX MNXR101666

Genes: k141_129_26, k141_211_18, k141_91_17, k141_93_18